Glutathione metabolism in Escherichia coli 99 1775
Subsystem of AGORA2 Escherichia coli 99 1775, a genome-scale metabolic model of Escherichia coli 99 1775, version 2.01. It holds 12 reactions and 22 genes.

reaction | equation | compartment | EC | gene rule | PMID
Alanyl Aminopeptidase (Cys-Gly) | L-cysteinylglycine + Water -> L-cysteine + Glycine | cytosol | 3.4.11.1, 3.4.11.2, 3.4.11.23, 3.4.13.-, 3.4.13.18 | (WP_001018194.1 or BB93_RS22815) or BB93_RS01800 or BB93_RS10855 or BB93_RS18775 or BB93_RS22165 or (BB93_RS26705 or BB93_RS26700) or (BB93_RS01560 or BB93_RS26705 or BB93_RS26700) | -
Gamma-Glutamylcysteine Synthetase | ATP + L-cysteine + L-glutamate -> ADP + gamma-L-Glutamyl-L-cysteine + proton + hydrogenphosphate | cytosol | 6.3.2.2 | BB93_RS09550 or WP_000611787.1 | -
Glutathione Synthetase | ATP + gamma-L-Glutamyl-L-cysteine + Glycine -> ADP + Reduced glutathione + proton + hydrogenphosphate | cytosol | 6.3.2.3 | WP_000593272.1 or BB93_RS08185 | -
Glutathione: 15-HPETE oxidoreductase | 15(S)-HPETE(1-) + 2 Reduced glutathione <-> Oxidized glutathione + Water + (15S)-15-Hydroxy-5,8,11-cis-13-trans-eicosatetraenoate | cytosol | - | BB93_RS14220 or WP_001154193.1 | -
glutathione disulfide reductase | 2 Reduced glutathione + Nicotinamide adenine dinucleotide phosphate <-> Oxidized glutathione + proton + Nicotinamide adenine dinucleotide phosphate - reduced | cytosol | 1.8.1.7 | BB93_RS05715 | -
Glutathione Peroxidase | 2 Reduced glutathione + Hydrogen peroxide -> Oxidized glutathione + 2 Water | cytosol | 1.11.1.9 | (WP_001154193.1 or BB93_RS14220) or (BB93_RS14220 or WP_001154193.1) | -
Glutathione:poly(4-glutamyl-cysteinyl)glycine 4-glutamylcysteinyltransferase | (gamma-Glutamylcysteine)n-glycine + Reduced glutathione <-> [Glu(-Cys)]n+1-Gly + Glycine | cytosol | - | WP_000595064.1 | -
5-Oxoproline Amidohydrolase (ATP-Hydrolysing) (Ir) | 5-oxoprolinate + ATP + 2 Water -> ADP + L-glutamate + proton + hydrogenphosphate | cytosol | 3.5.2.9 | BB93_RS08235 or WP_000105566.1 | -
(5-Glutamyl)-peptide:amino-acid 5-glutamyltransferase | L-3-Cyanoalanine + L-glutamate + proton <-> gamma-Glutamyl-beta-cyanoalanine + Water | cytosol | 2.3.2.2 | BB93_RS06095 | -
(5-Glutamyl)-peptide:amino-acid 5-glutamyltransferase | L-3-Cyanoalanine + L-glutamate + 2 proton -> gamma-Glutamyl-3-aminopropiononitrile + Carbon dioxide + Water | cytosol | 2.3.2.2 | BB93_RS06095 | -
Gamma-glutamyltransferase | L-cysteinylglycine + L-glutamate -> Reduced glutathione + Water | cytosol | 2.3.2.2 | BB93_RS06095 | -
trypanothione:hydroperoxide oxidoreductase | N1,N8-Bis(glutathionyl)spermidine + Hydroperoxide <-> Water + ROH + Trypanothione disulfide | cytosol | - | WP_000152320.1 or WP_001068682.1 | -